Pseudomonas putida KT2440 (brsynth/rptools): seed:Pentose phosphate pathway/Glucose6P to Xylulose5P
Organism: Pseudomonas putida KT2440
5 reactions and 4 genes.

1. R2579B3B7, EC 1.1.1.363, 1.1.1.49
   D-glucopyranose 6-phosphate + NADP(+) -> H(+) + 6-phospho-D-glucono-1,5-lactone + NADPH  (cytoplasm)
   Genes: Q88P31_PSEPK

2. R3BABACC5, EC 3.1.1.31
   H2O + 6-phospho-D-glucono-1,5-lactone -> H(+) + 6-phospho-D-gluconate  (cytoplasm)
   Genes: Q88P30_PSEPK

3. RE3198A0B, EC 1.1.1.351, 1.1.1.44
   6-phospho-D-gluconate + NADP(+) -> CO2 + D-ribulose 5-phosphate + NADPH  (cytoplasm)
   Genes: Q88FP6_PSEPK

4. R243773E7, EC 5.1.3.1
   D-ribulose 5-phosphate <-> D-xylulose 5-phosphate  (cytoplasm)
   Genes: Q88QS3_PSEPK

5. RD7AE4A96, EC 1.1.1.363, 1.1.1.49
   NADP(+) + beta-D-glucose 6-phosphate -> H(+) + 6-phospho-D-glucono-1,5-lactone + NADPH  (cytoplasm)
   Genes: Q88P31_PSEPK